# Microsomal triglyceride transfer protein large subunit (gene MTTP, UniProt P55157, HMDBP01619, locus 4q24) (part 6 of 35)

Organism: Homo sapiens

## Associated metabolites
TG(16:0/24:1(15Z)/20:0) (PMID 7545943); TG(16:0/24:1(15Z)/22:0) (PMID 7545943); TG(16:0/24:1(15Z)/24:0) (PMID 7545943); TG(16:0/24:1(15Z)/14:1(9Z)) (PMID 7545943); TG(16:0/24:1(15Z)/16:1(9Z)) (PMID 7545943); TG(16:0/24:1(15Z)/18:1(11Z)) (PMID 7545943); TG(16:0/24:1(15Z)/18:1(9Z)) (PMID 7545943); TG(16:0/24:1(15Z)/20:1(11Z)) (PMID 7545943); TG(16:0/24:1(15Z)/20:3(5Z,8Z,11Z)) (PMID 7545943); TG(16:0/24:1(15Z)/22:1(13Z)) (PMID 7545943); TG(16:0/24:1(15Z)/24:1(15Z)) (PMID 7545943); TG(16:0/24:1(15Z)/18:2(9Z,12Z)) (PMID 7545943); TG(16:0/24:1(15Z)/18:3(6Z,9Z,12Z)) (PMID 7545943); TG(16:0/24:1(15Z)/20:2n6) (PMID 7545943); TG(16:0/24:1(15Z)/20:3n6) (PMID 7545943); TG(16:0/24:1(15Z)/20:4(5Z,8Z,11Z,14Z)) (PMID 7545943); TG(16:0/24:1(15Z)/22:2(13Z,16Z)) (PMID 7545943); TG(16:0/24:1(15Z)/22:4(7Z,10Z,13Z,16Z)) (PMID 7545943); TG(16:0/24:1(15Z)/22:5(4Z,7Z,10Z,13Z,16Z)) (PMID 7545943); TG(16:0/24:1(15Z)/18:3(9Z,12Z,15Z)) (PMID 7545943); TG(16:0/24:1(15Z)/18:4(6Z,9Z,12Z,15Z)) (PMID 7545943); TG(16:0/24:1(15Z)/20:4(8Z,11Z,14Z,17Z)) (PMID 7545943); TG(16:0/24:1(15Z)/20:5(5Z,8Z,11Z,14Z,17Z)) (PMID 7545943); TG(16:0/24:1(15Z)/22:5(7Z,10Z,13Z,16Z,19Z)) (PMID 7545943); TG(16:0/24:1(15Z)/22:6(4Z,7Z,10Z,13Z,16Z,19Z)) (PMID 7545943); TG(16:0/24:1(15Z)/O-18:0) (PMID 7545943); TG(16:0/18:2(9Z,12Z)/16:0) (PMID 7545943); TG(16:0/18:2(9Z,12Z)/18:0) (PMID 7545943); TG(16:0/18:2(9Z,12Z)/22:0) (PMID 7545943); TG(16:0/18:2(9Z,12Z)/24:0) (PMID 7545943); TG(16:0/18:2(9Z,12Z)/14:1(9Z)) (PMID 7545943); TG(16:0/18:2(9Z,12Z)/16:1(9Z)) (PMID 7545943); TG(16:0/18:2(9Z,12Z)/18:1(11Z)) (PMID 7545943); TG(16:0/18:2(9Z,12Z)/18:1(9Z)) (PMID 7545943); TG(16:0/18:2(9Z,12Z)/20:3(5Z,8Z,11Z)) (PMID 7545943); TG(16:0/18:2(9Z,12Z)/22:1(13Z)) (PMID 7545943); TG(16:0/18:2(9Z,12Z)/24:1(15Z)) (PMID 7545943); TG(16:0/18:2(9Z,12Z)/18:3(6Z,9Z,12Z)) (PMID 7545943); TG(16:0/18:2(9Z,12Z)/20:2n6) (PMID 7545943); TG(16:0/18:2(9Z,12Z)/20:3n6) (PMID 7545943); TG(16:0/18:2(9Z,12Z)/22:2(13Z,16Z)) (PMID 7545943); TG(16:0/18:2(9Z,12Z)/22:4(7Z,10Z,13Z,16Z)) (PMID 7545943); TG(16:0/18:2(9Z,12Z)/22:5(4Z,7Z,10Z,13Z,16Z)) (PMID 7545943); TG(16:0/18:2(9Z,12Z)/18:3(9Z,12Z,15Z)) (PMID 7545943); TG(16:0/18:2(9Z,12Z)/18:4(6Z,9Z,12Z,15Z)) (PMID 7545943); TG(16:0/18:2(9Z,12Z)/20:4(8Z,11Z,14Z,17Z)) (PMID 7545943); TG(16:0/18:2(9Z,12Z)/20:5(5Z,8Z,11Z,14Z,17Z)) (PMID 7545943); TG(16:0/18:2(9Z,12Z)/22:5(7Z,10Z,13Z,16Z,19Z)) (PMID 7545943); TG(16:0/18:2(9Z,12Z)/22:6(4Z,7Z,10Z,13Z,16Z,19Z)) (PMID 7545943); TG(16:0/18:2(9Z,12Z)/O-18:0) (PMID 7545943); TG(16:0/18:3(6Z,9Z,12Z)/16:0) (PMID 7545943); TG(16:0/18:3(6Z,9Z,12Z)/18:0) (PMID 7545943); TG(16:0/18:3(6Z,9Z,12Z)/20:0) (PMID 7545943); TG(16:0/18:3(6Z,9Z,12Z)/22:0) (PMID 7545943); TG(16:0/18:3(6Z,9Z,12Z)/24:0) (PMID 7545943); TG(16:0/18:3(6Z,9Z,12Z)/14:1(9Z)) (PMID 7545943); TG(16:0/18:3(6Z,9Z,12Z)/16:1(9Z)) (PMID 7545943); TG(16:0/18:3(6Z,9Z,12Z)/18:1(11Z)) (PMID 7545943); TG(16:0/18:3(6Z,9Z,12Z)/18:1(9Z)) (PMID 7545943); TG(16:0/18:3(6Z,9Z,12Z)/20:1(11Z)) (PMID 7545943); TG(16:0/18:3(6Z,9Z,12Z)/20:3(5Z,8Z,11Z)) (PMID 7545943); TG(16:0/18:3(6Z,9Z,12Z)/22:1(13Z)) (PMID 7545943); TG(16:0/18:3(6Z,9Z,12Z)/24:1(15Z)) (PMID 7545943); TG(16:0/18:3(6Z,9Z,12Z)/18:2(9Z,12Z)) (PMID 7545943); TG(16:0/18:3(6Z,9Z,12Z)/18:3(6Z,9Z,12Z)) (PMID 7545943); TG(16:0/18:3(6Z,9Z,12Z)/20:2n6) (PMID 7545943); TG(16:0/18:3(6Z,9Z,12Z)/20:3n6) (PMID 7545943); TG(16:0/18:3(6Z,9Z,12Z)/20:4(5Z,8Z,11Z,14Z)) (PMID 7545943); TG(16:0/18:3(6Z,9Z,12Z)/22:2(13Z,16Z)) (PMID 7545943); TG(16:0/18:3(6Z,9Z,12Z)/22:4(7Z,10Z,13Z,16Z)) (PMID 7545943); TG(16:0/18:3(6Z,9Z,12Z)/22:5(4Z,7Z,10Z,13Z,16Z)) (PMID 7545943); TG(16:0/18:3(6Z,9Z,12Z)/18:3(9Z,12Z,15Z)) (PMID 7545943); TG(16:0/18:3(6Z,9Z,12Z)/18:4(6Z,9Z,12Z,15Z)) (PMID 7545943); TG(16:0/18:3(6Z,9Z,12Z)/20:4(8Z,11Z,14Z,17Z)) (PMID 7545943); TG(16:0/18:3(6Z,9Z,12Z)/20:5(5Z,8Z,11Z,14Z,17Z)) (PMID 7545943); TG(16:0/18:3(6Z,9Z,12Z)/22:5(7Z,10Z,13Z,16Z,19Z)) (PMID 7545943); TG(16:0/18:3(6Z,9Z,12Z)/22:6(4Z,7Z,10Z,13Z,16Z,19Z)) (PMID 7545943); TG(16:0/18:3(6Z,9Z,12Z)/O-18:0) (PMID 7545943); TG(16:0/20:2n6/16:0) (PMID 7545943); TG(16:0/20:2n6/18:0) (PMID 7545943); TG(16:0/20:2n6/20:0) (PMID 7545943); TG(16:0/20:2n6/22:0) (PMID 7545943); TG(16:0/20:2n6/24:0) (PMID 7545943); TG(16:0/20:2n6/14:1(9Z)) (PMID 7545943); TG(16:0/20:2n6/16:1(9Z)) (PMID 7545943); TG(16:0/20:2n6/18:1(11Z)) (PMID 7545943); TG(16:0/20:2n6/18:1(9Z)) (PMID 7545943); TG(16:0/20:2n6/20:1(11Z)) (PMID 7545943); TG(16:0/20:2n6/20:3(5Z,8Z,11Z)) (PMID 7545943); TG(16:0/20:2n6/22:1(13Z)) (PMID 7545943); TG(16:0/20:2n6/24:1(15Z)) (PMID 7545943); TG(16:0/20:2n6/18:2(9Z,12Z)) (PMID 7545943); TG(16:0/20:2n6/18:3(6Z,9Z,12Z)) (PMID 7545943); TG(16:0/20:2n6/20:2n6) (PMID 7545943); TG(16:0/20:2n6/20:3n6) (PMID 7545943); TG(16:0/20:2n6/20:4(5Z,8Z,11Z,14Z)) (PMID 7545943); TG(16:0/20:2n6/22:2(13Z,16Z)) (PMID 7545943); TG(16:0/20:2n6/22:4(7Z,10Z,13Z,16Z)) (PMID 7545943); TG(16:0/20:2n6/22:5(4Z,7Z,10Z,13Z,16Z)) (PMID 7545943); TG(16:0/20:2n6/18:3(9Z,12Z,15Z)) (PMID 7545943); TG(16:0/20:2n6/18:4(6Z,9Z,12Z,15Z)) (PMID 7545943); TG(16:0/20:2n6/20:4(8Z,11Z,14Z,17Z)) (PMID 7545943); TG(16:0/20:2n6/20:5(5Z,8Z,11Z,14Z,17Z)) (PMID 7545943); TG(16:0/20:2n6/22:5(7Z,10Z,13Z,16Z,19Z)) (PMID 7545943); TG(16:0/20:2n6/22:6(4Z,7Z,10Z,13Z,16Z,19Z)) (PMID 7545943); TG(16:0/20:2n6/O-18:0) (PMID 7545943); TG(16:0/20:3n6/16:0) (PMID 7545943); TG(16:0/20:3n6/18:0) (PMID 7545943); TG(16:0/20:3n6/20:0) (PMID 7545943); TG(16:0/20:3n6/22:0) (PMID 7545943); TG(16:0/20:3n6/24:0) (PMID 7545943); TG(16:0/20:3n6/14:1(9Z)) (PMID 7545943); TG(16:0/20:3n6/16:1(9Z)) (PMID 7545943); TG(16:0/20:3n6/18:1(11Z)) (PMID 7545943); TG(16:0/20:3n6/18:1(9Z)) (PMID 7545943); TG(16:0/20:3n6/20:1(11Z)) (PMID 7545943); TG(16:0/20:3n6/20:3(5Z,8Z,11Z)) (PMID 7545943); TG(16:0/20:3n6/22:1(13Z)) (PMID 7545943); TG(16:0/20:3n6/24:1(15Z)) (PMID 7545943); TG(16:0/20:3n6/18:2(9Z,12Z)) (PMID 7545943); TG(16:0/20:3n6/18:3(6Z,9Z,12Z)) (PMID 7545943); TG(16:0/20:3n6/20:2n6) (PMID 7545943); TG(16:0/20:3n6/20:3n6) (PMID 7545943); TG(16:0/20:3n6/20:4(5Z,8Z,11Z,14Z)) (PMID 7545943); TG(16:0/20:3n6/22:2(13Z,16Z)) (PMID 7545943); TG(16:0/20:3n6/22:4(7Z,10Z,13Z,16Z)) (PMID 7545943); TG(16:0/20:3n6/22:5(4Z,7Z,10Z,13Z,16Z)) (PMID 7545943); TG(16:0/20:3n6/18:3(9Z,12Z,15Z)) (PMID 7545943); TG(16:0/20:3n6/18:4(6Z,9Z,12Z,15Z)) (PMID 7545943); TG(16:0/20:3n6/20:4(8Z,11Z,14Z,17Z)) (PMID 7545943); TG(16:0/20:3n6/20:5(5Z,8Z,11Z,14Z,17Z)) (PMID 7545943); TG(16:0/20:3n6/22:5(7Z,10Z,13Z,16Z,19Z)) (PMID 7545943); TG(16:0/20:3n6/22:6(4Z,7Z,10Z,13Z,16Z,19Z)) (PMID 7545943); TG(16:0/20:3n6/O-18:0) (PMID 7545943); TG(16:0/20:4(5Z,8Z,11Z,14Z)/16:0) (PMID 7545943); TG(16:0/20:4(5Z,8Z,11Z,14Z)/18:0) (PMID 7545943); TG(16:0/20:4(5Z,8Z,11Z,14Z)/20:0) (PMID 7545943); TG(16:0/20:4(5Z,8Z,11Z,14Z)/22:0) (PMID 7545943); TG(16:0/20:4(5Z,8Z,11Z,14Z)/24:0) (PMID 7545943); TG(16:0/20:4(5Z,8Z,11Z,14Z)/14:1(9Z)) (PMID 7545943); TG(16:0/20:4(5Z,8Z,11Z,14Z)/16:1(9Z)) (PMID 7545943); TG(16:0/20:4(5Z,8Z,11Z,14Z)/18:1(11Z)) (PMID 7545943); TG(16:0/20:4(5Z,8Z,11Z,14Z)/18:1(9Z)) (PMID 7545943); TG(16:0/20:4(5Z,8Z,11Z,14Z)/20:1(11Z)) (PMID 7545943); TG(16:0/20:4(5Z,8Z,11Z,14Z)/20:3(5Z,8Z,11Z)) (PMID 7545943); TG(16:0/20:4(5Z,8Z,11Z,14Z)/22:1(13Z)) (PMID 7545943); TG(16:0/20:4(5Z,8Z,11Z,14Z)/24:1(15Z)) (PMID 7545943); TG(16:0/20:4(5Z,8Z,11Z,14Z)/18:2(9Z,12Z)) (PMID 7545943); TG(16:0/20:4(5Z,8Z,11Z,14Z)/18:3(6Z,9Z,12Z)) (PMID 7545943); TG(16:0/20:4(5Z,8Z,11Z,14Z)/20:2n6) (PMID 7545943); TG(16:0/20:4(5Z,8Z,11Z,14Z)/20:3n6) (PMID 7545943); TG(16:0/20:4(5Z,8Z,11Z,14Z)/22:2(13Z,16Z)) (PMID 7545943); TG(16:0/20:4(5Z,8Z,11Z,14Z)/22:4(7Z,10Z,13Z,16Z)) (PMID 7545943); TG(16:0/20:4(5Z,8Z,11Z,14Z)/22:5(4Z,7Z,10Z,13Z,16Z)) (PMID 7545943); TG(16:0/20:4(5Z,8Z,11Z,14Z)/18:3(9Z,12Z,15Z)) (PMID 7545943); TG(16:0/20:4(5Z,8Z,11Z,14Z)/18:4(6Z,9Z,12Z,15Z)) (PMID 7545943); TG(16:0/20:4(5Z,8Z,11Z,14Z)/20:4(8Z,11Z,14Z,17Z)) (PMID 7545943); TG(16:0/20:4(5Z,8Z,11Z,14Z)/20:5(5Z,8Z,11Z,14Z,17Z)) (PMID 7545943); TG(16:0/20:4(5Z,8Z,11Z,14Z)/22:5(7Z,10Z,13Z,16Z,19Z)) (PMID 7545943); TG(16:0/20:4(5Z,8Z,11Z,14Z)/22:6(4Z,7Z,10Z,13Z,16Z,19Z)) (PMID 7545943); TG(16:0/20:4(5Z,8Z,11Z,14Z)/O-18:0) (PMID 7545943); TG(16:0/22:2(13Z,16Z)/16:0) (PMID 7545943); TG(16:0/22:2(13Z,16Z)/18:0) (PMID 7545943); TG(16:0/22:2(13Z,16Z)/20:0) (PMID 7545943); TG(16:0/22:2(13Z,16Z)/22:0) (PMID 7545943); TG(16:0/22:2(13Z,16Z)/24:0) (PMID 7545943); TG(16:0/22:2(13Z,16Z)/14:1(9Z)) (PMID 7545943); TG(16:0/22:2(13Z,16Z)/16:1(9Z)) (PMID 7545943); TG(16:0/22:2(13Z,16Z)/18:1(11Z)) (PMID 7545943); TG(16:0/22:2(13Z,16Z)/18:1(9Z)) (PMID 7545943); TG(16:0/22:2(13Z,16Z)/20:1(11Z)) (PMID 7545943); TG(16:0/22:2(13Z,16Z)/20:3(5Z,8Z,11Z)) (PMID 7545943); TG(16:0/22:2(13Z,16Z)/22:1(13Z)) (PMID 7545943); TG(16:0/22:2(13Z,16Z)/24:1(15Z)) (PMID 7545943); TG(16:0/22:2(13Z,16Z)/18:2(9Z,12Z)) (PMID 7545943); TG(16:0/22:2(13Z,16Z)/18:3(6Z,9Z,12Z)) (PMID 7545943); TG(16:0/22:2(13Z,16Z)/20:2n6) (PMID 7545943); TG(16:0/22:2(13Z,16Z)/20:3n6) (PMID 7545943); TG(16:0/22:2(13Z,16Z)/20:4(5Z,8Z,11Z,14Z)) (PMID 7545943); TG(16:0/22:2(13Z,16Z)/22:2(13Z,16Z)) (PMID 7545943); TG(16:0/22:2(13Z,16Z)/22:4(7Z,10Z,13Z,16Z)) (PMID 7545943); TG(16:0/22:2(13Z,16Z)/22:5(4Z,7Z,10Z,13Z,16Z)) (PMID 7545943); TG(16:0/22:2(13Z,16Z)/18:3(9Z,12Z,15Z)) (PMID 7545943); TG(16:0/22:2(13Z,16Z)/18:4(6Z,9Z,12Z,15Z)) (PMID 7545943); TG(16:0/22:2(13Z,16Z)/20:4(8Z,11Z,14Z,17Z)) (PMID 7545943); TG(16:0/22:2(13Z,16Z)/20:5(5Z,8Z,11Z,14Z,17Z)) (PMID 7545943); TG(16:0/22:2(13Z,16Z)/22:5(7Z,10Z,13Z,16Z,19Z)) (PMID 7545943); TG(16:0/22:2(13Z,16Z)/22:6(4Z,7Z,10Z,13Z,16Z,19Z)) (PMID 7545943); TG(16:0/22:2(13Z,16Z)/O-18:0) (PMID 7545943); TG(16:0/22:4(7Z,10Z,13Z,16Z)/16:0) (PMID 7545943); TG(16:0/22:4(7Z,10Z,13Z,16Z)/18:0) (PMID 7545943); TG(16:0/22:4(7Z,10Z,13Z,16Z)/20:0) (PMID 7545943); TG(16:0/22:4(7Z,10Z,13Z,16Z)/22:0) (PMID 7545943); TG(16:0/22:4(7Z,10Z,13Z,16Z)/24:0) (PMID 7545943); TG(16:0/22:4(7Z,10Z,13Z,16Z)/14:1(9Z)) (PMID 7545943); TG(16:0/22:4(7Z,10Z,13Z,16Z)/16:1(9Z)) (PMID 7545943); TG(16:0/22:4(7Z,10Z,13Z,16Z)/18:1(11Z)) (PMID 7545943); TG(16:0/22:4(7Z,10Z,13Z,16Z)/18:1(9Z)) (PMID 7545943); TG(16:0/22:4(7Z,10Z,13Z,16Z)/20:1(11Z)) (PMID 7545943); TG(16:0/22:4(7Z,10Z,13Z,16Z)/20:3(5Z,8Z,11Z)) (PMID 7545943); TG(16:0/22:4(7Z,10Z,13Z,16Z)/22:1(13Z)) (PMID 7545943); TG(16:0/22:4(7Z,10Z,13Z,16Z)/24:1(15Z)) (PMID 7545943); TG(16:0/22:4(7Z,10Z,13Z,16Z)/18:2(9Z,12Z)) (PMID 7545943); TG(16:0/22:4(7Z,10Z,13Z,16Z)/18:3(6Z,9Z,12Z)) (PMID 7545943); TG(16:0/22:4(7Z,10Z,13Z,16Z)/20:2n6) (PMID 7545943); TG(16:0/22:4(7Z,10Z,13Z,16Z)/20:3n6) (PMID 7545943); TG(16:0/22:4(7Z,10Z,13Z,16Z)/20:4(5Z,8Z,11Z,14Z)) (PMID 7545943); TG(16:0/22:4(7Z,10Z,13Z,16Z)/22:2(13Z,16Z)) (PMID 7545943); TG(16:0/22:4(7Z,10Z,13Z,16Z)/22:4(7Z,10Z,13Z,16Z)) (PMID 7545943); TG(16:0/22:4(7Z,10Z,13Z,16Z)/22:5(4Z,7Z,10Z,13Z,16Z)) (PMID 7545943); TG(16:0/22:4(7Z,10Z,13Z,16Z)/18:3(9Z,12Z,15Z)) (PMID 7545943); TG(16:0/22:4(7Z,10Z,13Z,16Z)/18:4(6Z,9Z,12Z,15Z)) (PMID 7545943); TG(16:0/22:4(7Z,10Z,13Z,16Z)/20:4(8Z,11Z,14Z,17Z)) (PMID 7545943); TG(16:0/22:4(7Z,10Z,13Z,16Z)/20:5(5Z,8Z,11Z,14Z,17Z)) (PMID 7545943); TG(16:0/22:4(7Z,10Z,13Z,16Z)/22:5(7Z,10Z,13Z,16Z,19Z)) (PMID 7545943); TG(16:0/22:4(7Z,10Z,13Z,16Z)/22:6(4Z,7Z,10Z,13Z,16Z,19Z)) (PMID 7545943); TG(16:0/22:4(7Z,10Z,13Z,16Z)/O-18:0) (PMID 7545943); TG(16:0/22:5(4Z,7Z,10Z,13Z,16Z)/16:0) (PMID 7545943); TG(16:0/22:5(4Z,7Z,10Z,13Z,16Z)/18:0) (PMID 7545943); TG(16:0/22:5(4Z,7Z,10Z,13Z,16Z)/20:0) (PMID 7545943); TG(16:0/22:5(4Z,7Z,10Z,13Z,16Z)/22:0) (PMID 7545943); TG(16:0/22:5(4Z,7Z,10Z,13Z,16Z)/24:0) (PMID 7545943); TG(16:0/22:5(4Z,7Z,10Z,13Z,16Z)/14:1(9Z)) (PMID 7545943); TG(16:0/22:5(4Z,7Z,10Z,13Z,16Z)/16:1(9Z)) (PMID 7545943); TG(16:0/22:5(4Z,7Z,10Z,13Z,16Z)/18:1(11Z)) (PMID 7545943); TG(16:0/22:5(4Z,7Z,10Z,13Z,16Z)/18:1(9Z)) (PMID 7545943); TG(16:0/22:5(4Z,7Z,10Z,13Z,16Z)/20:1(11Z)) (PMID 7545943); TG(16:0/22:5(4Z,7Z,10Z,13Z,16Z)/20:3(5Z,8Z,11Z)) (PMID 7545943); TG(16:0/22:5(4Z,7Z,10Z,13Z,16Z)/22:1(13Z)) (PMID 7545943); TG(16:0/22:5(4Z,7Z,10Z,13Z,16Z)/24:1(15Z)) (PMID 7545943); TG(16:0/22:5(4Z,7Z,10Z,13Z,16Z)/18:2(9Z,12Z)) (PMID 7545943); TG(16:0/22:5(4Z,7Z,10Z,13Z,16Z)/18:3(6Z,9Z,12Z)) (PMID 7545943); TG(16:0/22:5(4Z,7Z,10Z,13Z,16Z)/20:2n6) (PMID 7545943); TG(16:0/22:5(4Z,7Z,10Z,13Z,16Z)/20:3n6) (PMID 7545943); TG(16:0/22:5(4Z,7Z,10Z,13Z,16Z)/20:4(5Z,8Z,11Z,14Z)) (PMID 7545943); TG(16:0/22:5(4Z,7Z,10Z,13Z,16Z)/22:2(13Z,16Z)) (PMID 7545943); TG(16:0/22:5(4Z,7Z,10Z,13Z,16Z)/22:4(7Z,10Z,13Z,16Z)) (PMID 7545943); TG(16:0/22:5(4Z,7Z,10Z,13Z,16Z)/22:5(4Z,7Z,10Z,13Z,16Z)) (PMID 7545943); TG(16:0/22:5(4Z,7Z,10Z,13Z,16Z)/18:3(9Z,12Z,15Z)) (PMID 7545943); TG(16:0/22:5(4Z,7Z,10Z,13Z,16Z)/18:4(6Z,9Z,12Z,15Z)) (PMID 7545943); TG(16:0/22:5(4Z,7Z,10Z,13Z,16Z)/20:4(8Z,11Z,14Z,17Z)) (PMID 7545943); TG(16:0/22:5(4Z,7Z,10Z,13Z,16Z)/20:5(5Z,8Z,11Z,14Z,17Z)) (PMID 7545943); TG(16:0/22:5(4Z,7Z,10Z,13Z,16Z)/22:5(7Z,10Z,13Z,16Z,19Z)) (PMID 7545943); TG(16:0/22:5(4Z,7Z,10Z,13Z,16Z)/22:6(4Z,7Z,10Z,13Z,16Z,19Z)) (PMID 7545943); TG(16:0/22:5(4Z,7Z,10Z,13Z,16Z)/O-18:0) (PMID 7545943); TG(16:0/18:3(9Z,12Z,15Z)/16:0) (PMID 7545943); TG(16:0/18:3(9Z,12Z,15Z)/18:0) (PMID 7545943); TG(16:0/18:3(9Z,12Z,15Z)/20:0) (PMID 7545943); TG(16:0/18:3(9Z,12Z,15Z)/22:0) (PMID 7545943); TG(16:0/18:3(9Z,12Z,15Z)/24:0) (PMID 7545943); TG(16:0/18:3(9Z,12Z,15Z)/14:1(9Z)) (PMID 7545943); TG(16:0/18:3(9Z,12Z,15Z)/16:1(9Z)) (PMID 7545943); TG(16:0/18:3(9Z,12Z,15Z)/18:1(11Z)) (PMID 7545943); TG(16:0/18:3(9Z,12Z,15Z)/18:1(9Z)) (PMID 7545943); TG(16:0/18:3(9Z,12Z,15Z)/20:1(11Z)) (PMID 7545943); TG(16:0/18:3(9Z,12Z,15Z)/20:3(5Z,8Z,11Z)) (PMID 7545943); TG(16:0/18:3(9Z,12Z,15Z)/22:1(13Z)) (PMID 7545943); TG(16:0/18:3(9Z,12Z,15Z)/24:1(15Z)) (PMID 7545943); TG(16:0/18:3(9Z,12Z,15Z)/18:2(9Z,12Z)) (PMID 7545943); TG(16:0/18:3(9Z,12Z,15Z)/18:3(6Z,9Z,12Z)) (PMID 7545943); TG(16:0/18:3(9Z,12Z,15Z)/20:2n6) (PMID 7545943); TG(16:0/18:3(9Z,12Z,15Z)/20:3n6) (PMID 7545943); TG(16:0/18:3(9Z,12Z,15Z)/20:4(5Z,8Z,11Z,14Z)) (PMID 7545943); TG(16:0/18:3(9Z,12Z,15Z)/22:2(13Z,16Z)) (PMID 7545943); TG(16:0/18:3(9Z,12Z,15Z)/22:4(7Z,10Z,13Z,16Z)) (PMID 7545943); TG(16:0/18:3(9Z,12Z,15Z)/22:5(4Z,7Z,10Z,13Z,16Z)) (PMID 7545943); TG(16:0/18:3(9Z,12Z,15Z)/18:3(9Z,12Z,15Z)) (PMID 7545943); TG(16:0/18:3(9Z,12Z,15Z)/18:4(6Z,9Z,12Z,15Z)) (PMID 7545943); TG(16:0/18:3(9Z,12Z,15Z)/20:4(8Z,11Z,14Z,17Z)) (PMID 7545943); TG(16:0/18:3(9Z,12Z,15Z)/20:5(5Z,8Z,11Z,14Z,17Z)) (PMID 7545943); TG(16:0/18:3(9Z,12Z,15Z)/22:5(7Z,10Z,13Z,16Z,19Z)) (PMID 7545943); TG(16:0/18:3(9Z,12Z,15Z)/22:6(4Z,7Z,10Z,13Z,16Z,19Z)) (PMID 7545943); TG(16:0/18:3(9Z,12Z,15Z)/O-18:0) (PMID 7545943); TG(16:0/18:4(6Z,9Z,12Z,15Z)/16:0) (PMID 7545943); TG(16:0/18:4(6Z,9Z,12Z,15Z)/18:0) (PMID 7545943); TG(16:0/18:4(6Z,9Z,12Z,15Z)/20:0) (PMID 7545943); TG(16:0/18:4(6Z,9Z,12Z,15Z)/22:0) (PMID 7545943); TG(16:0/18:4(6Z,9Z,12Z,15Z)/24:0) (PMID 7545943); TG(16:0/18:4(6Z,9Z,12Z,15Z)/14:1(9Z)) (PMID 7545943); TG(16:0/18:4(6Z,9Z,12Z,15Z)/16:1(9Z)) (PMID 7545943); TG(16:0/18:4(6Z,9Z,12Z,15Z)/18:1(11Z)) (PMID 7545943); TG(16:0/18:4(6Z,9Z,12Z,15Z)/18:1(9Z)) (PMID 7545943); TG(16:0/18:4(6Z,9Z,12Z,15Z)/20:1(11Z)) (PMID 7545943); TG(16:0/18:4(6Z,9Z,12Z,15Z)/20:3(5Z,8Z,11Z)) (PMID 7545943); TG(16:0/18:4(6Z,9Z,12Z,15Z)/22:1(13Z)) (PMID 7545943); TG(16:0/18:4(6Z,9Z,12Z,15Z)/24:1(15Z)) (PMID 7545943); TG(16:0/18:4(6Z,9Z,12Z,15Z)/18:2(9Z,12Z)) (PMID 7545943); TG(16:0/18:4(6Z,9Z,12Z,15Z)/18:3(6Z,9Z,12Z)) (PMID 7545943); TG(16:0/18:4(6Z,9Z,12Z,15Z)/20:2n6) (PMID 7545943); TG(16:0/18:4(6Z,9Z,12Z,15Z)/20:3n6) (PMID 7545943); TG(16:0/18:4(6Z,9Z,12Z,15Z)/20:4(5Z,8Z,11Z,14Z)) (PMID 7545943); TG(16:0/18:4(6Z,9Z,12Z,15Z)/22:2(13Z,16Z)) (PMID 7545943); TG(16:0/18:4(6Z,9Z,12Z,15Z)/22:4(7Z,10Z,13Z,16Z)) (PMID 7545943); TG(16:0/18:4(6Z,9Z,12Z,15Z)/22:5(4Z,7Z,10Z,13Z,16Z)) (PMID 7545943); TG(16:0/18:4(6Z,9Z,12Z,15Z)/18:3(9Z,12Z,15Z)) (PMID 7545943); TG(16:0/18:4(6Z,9Z,12Z,15Z)/18:4(6Z,9Z,12Z,15Z)) (PMID 7545943); TG(16:0/18:4(6Z,9Z,12Z,15Z)/20:4(8Z,11Z,14Z,17Z)) (PMID 7545943); TG(16:0/18:4(6Z,9Z,12Z,15Z)/20:5(5Z,8Z,11Z,14Z,17Z)) (PMID 7545943); TG(16:0/18:4(6Z,9Z,12Z,15Z)/22:5(7Z,10Z,13Z,16Z,19Z)) (PMID 7545943); TG(16:0/18:4(6Z,9Z,12Z,15Z)/22:6(4Z,7Z,10Z,13Z,16Z,19Z)) (PMID 7545943); TG(16:0/18:4(6Z,9Z,12Z,15Z)/O-18:0) (PMID 7545943); TG(16:0/20:4(8Z,11Z,14Z,17Z)/16:0) (PMID 7545943); TG(16:0/20:4(8Z,11Z,14Z,17Z)/18:0) (PMID 7545943); TG(16:0/20:4(8Z,11Z,14Z,17Z)/20:0) (PMID 7545943); TG(16:0/20:4(8Z,11Z,14Z,17Z)/22:0) (PMID 7545943); TG(16:0/20:4(8Z,11Z,14Z,17Z)/24:0) (PMID 7545943); TG(16:0/20:4(8Z,11Z,14Z,17Z)/14:1(9Z)) (PMID 7545943); TG(16:0/20:4(8Z,11Z,14Z,17Z)/16:1(9Z)) (PMID 7545943); TG(16:0/20:4(8Z,11Z,14Z,17Z)/18:1(11Z)) (PMID 7545943); TG(16:0/20:4(8Z,11Z,14Z,17Z)/18:1(9Z)) (PMID 7545943); TG(16:0/20:4(8Z,11Z,14Z,17Z)/20:1(11Z)) (PMID 7545943); TG(16:0/20:4(8Z,11Z,14Z,17Z)/20:3(5Z,8Z,11Z)) (PMID 7545943); TG(16:0/20:4(8Z,11Z,14Z,17Z)/22:1(13Z)) (PMID 7545943); TG(16:0/20:4(8Z,11Z,14Z,17Z)/24:1(15Z)) (PMID 7545943); TG(16:0/20:4(8Z,11Z,14Z,17Z)/18:2(9Z,12Z)) (PMID 7545943); TG(16:0/20:4(8Z,11Z,14Z,17Z)/18:3(6Z,9Z,12Z)) (PMID 7545943); TG(16:0/20:4(8Z,11Z,14Z,17Z)/20:2n6) (PMID 7545943); TG(16:0/20:4(8Z,11Z,14Z,17Z)/20:3n6) (PMID 7545943); TG(16:0/20:4(8Z,11Z,14Z,17Z)/20:4(5Z,8Z,11Z,14Z)) (PMID 7545943); TG(16:0/20:4(8Z,11Z,14Z,17Z)/22:2(13Z,16Z)) (PMID 7545943); TG(16:0/20:4(8Z,11Z,14Z,17Z)/22:4(7Z,10Z,13Z,16Z)) (PMID 7545943); TG(16:0/20:4(8Z,11Z,14Z,17Z)/22:5(4Z,7Z,10Z,13Z,16Z)) (PMID 7545943); TG(16:0/20:4(8Z,11Z,14Z,17Z)/18:3(9Z,12Z,15Z)) (PMID 7545943); TG(16:0/20:4(8Z,11Z,14Z,17Z)/18:4(6Z,9Z,12Z,15Z)) (PMID 7545943); TG(16:0/20:4(8Z,11Z,14Z,17Z)/20:4(8Z,11Z,14Z,17Z)) (PMID 7545943); TG(16:0/20:4(8Z,11Z,14Z,17Z)/20:5(5Z,8Z,11Z,14Z,17Z)) (PMID 7545943); TG(16:0/20:4(8Z,11Z,14Z,17Z)/22:5(7Z,10Z,13Z,16Z,19Z)) (PMID 7545943); TG(16:0/20:4(8Z,11Z,14Z,17Z)/22:6(4Z,7Z,10Z,13Z,16Z,19Z)) (PMID 7545943); TG(16:0/20:4(8Z,11Z,14Z,17Z)/O-18:0) (PMID 7545943); TG(16:0/20:5(5Z,8Z,11Z,14Z,17Z)/16:0) (PMID 7545943); TG(16:0/20:5(5Z,8Z,11Z,14Z,17Z)/18:0) (PMID 7545943); TG(16:0/20:5(5Z,8Z,11Z,14Z,17Z)/20:0) (PMID 7545943); TG(16:0/20:5(5Z,8Z,11Z,14Z,17Z)/22:0) (PMID 7545943); TG(16:0/20:5(5Z,8Z,11Z,14Z,17Z)/24:0) (PMID 7545943); TG(16:0/20:5(5Z,8Z,11Z,14Z,17Z)/14:1(9Z)) (PMID 7545943); TG(16:0/20:5(5Z,8Z,11Z,14Z,17Z)/16:1(9Z)) (PMID 7545943); TG(16:0/20:5(5Z,8Z,11Z,14Z,17Z)/18:1(11Z)) (PMID 7545943); TG(16:0/20:5(5Z,8Z,11Z,14Z,17Z)/18:1(9Z)) (PMID 7545943); TG(16:0/20:5(5Z,8Z,11Z,14Z,17Z)/20:1(11Z)) (PMID 7545943); TG(16:0/20:5(5Z,8Z,11Z,14Z,17Z)/20:3(5Z,8Z,11Z)) (PMID 7545943); TG(16:0/20:5(5Z,8Z,11Z,14Z,17Z)/22:1(13Z)) (PMID 7545943); TG(16:0/20:5(5Z,8Z,11Z,14Z,17Z)/24:1(15Z)) (PMID 7545943); TG(16:0/20:5(5Z,8Z,11Z,14Z,17Z)/18:2(9Z,12Z)) (PMID 7545943); TG(16:0/20:5(5Z,8Z,11Z,14Z,17Z)/18:3(6Z,9Z,12Z)) (PMID 7545943); TG(16:0/20:5(5Z,8Z,11Z,14Z,17Z)/20:2n6) (PMID 7545943); TG(16:0/20:5(5Z,8Z,11Z,14Z,17Z)/20:3n6) (PMID 7545943); TG(16:0/20:5(5Z,8Z,11Z,14Z,17Z)/20:4(5Z,8Z,11Z,14Z)) (PMID 7545943); TG(16:0/20:5(5Z,8Z,11Z,14Z,17Z)/22:2(13Z,16Z)) (PMID 7545943); TG(16:0/20:5(5Z,8Z,11Z,14Z,17Z)/22:4(7Z,10Z,13Z,16Z)) (PMID 7545943); TG(16:0/20:5(5Z,8Z,11Z,14Z,17Z)/22:5(4Z,7Z,10Z,13Z,16Z)) (PMID 7545943); TG(16:0/20:5(5Z,8Z,11Z,14Z,17Z)/18:3(9Z,12Z,15Z)) (PMID 7545943); TG(16:0/20:5(5Z,8Z,11Z,14Z,17Z)/18:4(6Z,9Z,12Z,15Z)) (PMID 7545943); TG(16:0/20:5(5Z,8Z,11Z,14Z,17Z)/20:4(8Z,11Z,14Z,17Z)) (PMID 7545943); TG(16:0/20:5(5Z,8Z,11Z,14Z,17Z)/20:5(5Z,8Z,11Z,14Z,17Z)) (PMID 7545943); TG(16:0/20:5(5Z,8Z,11Z,14Z,17Z)/22:5(7Z,10Z,13Z,16Z,19Z)) (PMID 7545943); TG(16:0/20:5(5Z,8Z,11Z,14Z,17Z)/22:6(4Z,7Z,10Z,13Z,16Z,19Z)) (PMID 7545943); TG(16:0/20:5(5Z,8Z,11Z,14Z,17Z)/O-18:0) (PMID 7545943); TG(16:0/22:5(7Z,10Z,13Z,16Z,19Z)/16:0) (PMID 7545943); TG(16:0/22:5(7Z,10Z,13Z,16Z,19Z)/18:0) (PMID 7545943); TG(16:0/22:5(7Z,10Z,13Z,16Z,19Z)/20:0) (PMID 7545943); TG(16:0/22:5(7Z,10Z,13Z,16Z,19Z)/22:0) (PMID 7545943); TG(16:0/22:5(7Z,10Z,13Z,16Z,19Z)/24:0) (PMID 7545943); TG(16:0/22:5(7Z,10Z,13Z,16Z,19Z)/14:1(9Z)) (PMID 7545943); TG(16:0/22:5(7Z,10Z,13Z,16Z,19Z)/16:1(9Z)) (PMID 7545943); TG(16:0/22:5(7Z,10Z,13Z,16Z,19Z)/18:1(11Z)) (PMID 7545943); TG(16:0/22:5(7Z,10Z,13Z,16Z,19Z)/18:1(9Z)) (PMID 7545943); TG(16:0/22:5(7Z,10Z,13Z,16Z,19Z)/20:1(11Z)) (PMID 7545943); TG(16:0/22:5(7Z,10Z,13Z,16Z,19Z)/20:3(5Z,8Z,11Z)) (PMID 7545943); TG(16:0/22:5(7Z,10Z,13Z,16Z,19Z)/22:1(13Z)) (PMID 7545943); TG(16:0/22:5(7Z,10Z,13Z,16Z,19Z)/24:1(15Z)) (PMID 7545943); TG(16:0/22:5(7Z,10Z,13Z,16Z,19Z)/18:2(9Z,12Z)) (PMID 7545943); TG(16:0/22:5(7Z,10Z,13Z,16Z,19Z)/18:3(6Z,9Z,12Z)) (PMID 7545943); TG(16:0/22:5(7Z,10Z,13Z,16Z,19Z)/20:2n6) (PMID 7545943); TG(16:0/22:5(7Z,10Z,13Z,16Z,19Z)/20:3n6) (PMID 7545943); TG(16:0/22:5(7Z,10Z,13Z,16Z,19Z)/20:4(5Z,8Z,11Z,14Z)) (PMID 7545943); TG(16:0/22:5(7Z,10Z,13Z,16Z,19Z)/22:2(13Z,16Z)) (PMID 7545943); TG(16:0/22:5(7Z,10Z,13Z,16Z,19Z)/22:4(7Z,10Z,13Z,16Z)) (PMID 7545943); TG(16:0/22:5(7Z,10Z,13Z,16Z,19Z)/22:5(4Z,7Z,10Z,13Z,16Z)) (PMID 7545943); TG(16:0/22:5(7Z,10Z,13Z,16Z,19Z)/18:3(9Z,12Z,15Z)) (PMID 7545943); TG(16:0/22:5(7Z,10Z,13Z,16Z,19Z)/18:4(6Z,9Z,12Z,15Z)) (PMID 7545943); TG(16:0/22:5(7Z,10Z,13Z,16Z,19Z)/20:4(8Z,11Z,14Z,17Z)) (PMID 7545943); TG(16:0/22:5(7Z,10Z,13Z,16Z,19Z)/20:5(5Z,8Z,11Z,14Z,17Z)) (PMID 7545943); TG(16:0/22:5(7Z,10Z,13Z,16Z,19Z)/22:5(7Z,10Z,13Z,16Z,19Z)) (PMID 7545943); TG(16:0/22:5(7Z,10Z,13Z,16Z,19Z)/22:6(4Z,7Z,10Z,13Z,16Z,19Z)) (PMID 7545943); TG(16:0/22:5(7Z,10Z,13Z,16Z,19Z)/O-18:0) (PMID 7545943); TG(16:0/22:6(4Z,7Z,10Z,13Z,16Z,19Z)/16:0) (PMID 7545943); TG(16:0/22:6(4Z,7Z,10Z,13Z,16Z,19Z)/18:0) (PMID 7545943); TG(16:0/22:6(4Z,7Z,10Z,13Z,16Z,19Z)/20:0) (PMID 7545943); TG(16:0/22:6(4Z,7Z,10Z,13Z,16Z,19Z)/22:0) (PMID 7545943); TG(16:0/22:6(4Z,7Z,10Z,13Z,16Z,19Z)/24:0) (PMID 7545943); TG(16:0/22:6(4Z,7Z,10Z,13Z,16Z,19Z)/14:1(9Z)) (PMID 7545943); TG(16:0/22:6(4Z,7Z,10Z,13Z,16Z,19Z)/16:1(9Z)) (PMID 7545943); TG(16:0/22:6(4Z,7Z,10Z,13Z,16Z,19Z)/18:1(11Z)) (PMID 7545943); TG(16:0/22:6(4Z,7Z,10Z,13Z,16Z,19Z)/18:1(9Z)) (PMID 7545943); TG(16:0/22:6(4Z,7Z,10Z,13Z,16Z,19Z)/20:1(11Z)) (PMID 7545943); TG(16:0/22:6(4Z,7Z,10Z,13Z,16Z,19Z)/20:3(5Z,8Z,11Z)) (PMID 7545943); TG(16:0/22:6(4Z,7Z,10Z,13Z,16Z,19Z)/22:1(13Z)) (PMID 7545943); TG(16:0/22:6(4Z,7Z,10Z,13Z,16Z,19Z)/24:1(15Z)) (PMID 7545943); TG(16:0/22:6(4Z,7Z,10Z,13Z,16Z,19Z)/18:2(9Z,12Z)) (PMID 7545943); TG(16:0/22:6(4Z,7Z,10Z,13Z,16Z,19Z)/18:3(6Z,9Z,12Z)) (PMID 7545943)